A KEGG organism pathway
Organism: Arsenophonus apicola aApi_AU (Prokaryotes > Bacteria > Enterobacteria > Arsenophonus)
The steps and any description are KEGG's general ones. This genome's genes are matched to them by orthology.
Only part of this genome's gene assignments is listed here.

Reactions:
- 7-Methyl-3-oxo-6-octenoyl-CoA => 5-Methylhex-4-enoyl-CoA. 7-Methyl-3-oxo-6-octenoyl-CoA + CoA <=> 5-Methylhex-4-enoyl-CoA + Acetyl-CoA (R08091, EC 2.3.1.16). Catalysed by acetyl-CoA acyltransferase: fadI (QG404_06105), fadA (QG404_12215).
- (2E)-5-Methylhexa-2,4-dienoyl-CoA => 3-Hydroxy-5-methylhex-4-enoyl-CoA. (2E)-5-Methylhexa-2,4-dienoyl-CoA + H2O <=> 3-Hydroxy-5-methylhex-4-enoyl-CoA (R08093, EC 4.2.1.17). Catalysed by 3-hydroxyacyl-CoA dehydrogenase / enoyl-CoA hydratase / 3-hydroxybutyryl-CoA epimerase: fadJ (QG404_06110); 3-hydroxyacyl-CoA dehydrogenase / enoyl-CoA hydratase / 3-hydroxybutyryl-CoA epimerase / enoyl-CoA isomerase: fadB (QG404_12210).
- 3-Hydroxy-5-methylhex-4-enoyl-CoA => 5-Methyl-3-oxo-4-hexenoyl-CoA. 3-Hydroxy-5-methylhex-4-enoyl-CoA + NAD+ <=> 5-Methyl-3-oxo-4-hexenoyl-CoA + NADH + H+ (R08094, EC 1.1.1.35). Catalysed by 3-hydroxyacyl-CoA dehydrogenase / enoyl-CoA hydratase / 3-hydroxybutyryl-CoA epimerase: fadJ; 3-hydroxyacyl-CoA dehydrogenase / enoyl-CoA hydratase / 3-hydroxybutyryl-CoA epimerase / enoyl-CoA isomerase: fadB.
- 5-Methyl-3-oxo-4-hexenoyl-CoA => 3-Methylcrotonyl-CoA. 5-Methyl-3-oxo-4-hexenoyl-CoA + CoA <=> 3-Methylcrotonyl-CoA + Acetyl-CoA (R08095, EC 2.3.1.16). Catalysed by acetyl-CoA acyltransferase: fadI, fadA.
- cis-2-Methyl-5-isopropylhexa-2,5-dienoyl-CoA => 3-Hydroxy-2,6-dimethyl-5-methylene-heptanoyl-CoA. cis-2-Methyl-5-isopropylhexa-2,5-dienoyl-CoA + H2O <=> 3-Hydroxy-2,6-dimethyl-5-methylene-heptanoyl-CoA (R06411, EC 4.2.1.17). Catalysed by 3-hydroxyacyl-CoA dehydrogenase / enoyl-CoA hydratase / 3-hydroxybutyryl-CoA epimerase: fadJ; 3-hydroxyacyl-CoA dehydrogenase / enoyl-CoA hydratase / 3-hydroxybutyryl-CoA epimerase / enoyl-CoA isomerase: fadB.
- trans-2-Methyl-5-isopropylhexa-2,5-dienoyl-CoA => 3-Hydroxy-2,6-dimethyl-5-methylene-heptanoyl-CoA. trans-2-Methyl-5-isopropylhexa-2,5-dienoyl-CoA + H2O <=> 3-Hydroxy-2,6-dimethyl-5-methylene-heptanoyl-CoA (R06412, EC 4.2.1.17). Catalysed by 3-hydroxyacyl-CoA dehydrogenase / enoyl-CoA hydratase / 3-hydroxybutyryl-CoA epimerase: fadJ; 3-hydroxyacyl-CoA dehydrogenase / enoyl-CoA hydratase / 3-hydroxybutyryl-CoA epimerase / enoyl-CoA isomerase: fadB.

This pathway is Pinene, camphor and geraniol degradation - Arsenophonus apicola aApi_AU.
KEGG pathway aapc00907
Class: Metabolism > Metabolism of terpenoids and polyketides
